One subsystem of AGORA2 Helicobacter pylori UM054, a genome-scale metabolic model of Helicobacter pylori UM054, version 2.01: 53 reactions and 30 genes.
Reactions are grouped by the subsystem they have in other AGORA2 strains.

1. 2,3-Cyclic UMP 3-nucleotidohydrolase, EC 3.1.4.16
   2,3-cyclic UMP(1-) + H2O → 3-UMP(2-) + H+  (cytoplasm)
   Genes: WP_024114990.1 or H265_RS0106630

2. 2,3-Cyclic CMP 3-nucleotidohydrolase, EC 3.1.4.16
   2,3-Cyclic CMP + H2O → 3-cmp + H+  (cytoplasm)
   Genes: WP_024114990.1 or H265_RS0106630

3. 2,3-Cyclic AMP 3-nucleotidohydrolase, EC 3.1.4.16
   2,3-Cyclic AMP + H2O → 3-AMP(2-) + H+  (cytoplasm)
   Genes: H265_RS0106630 or WP_024114990.1

4. 2,3-Cyclic GMP 3-nucleotidohydrolase, EC 3.1.4.16
   2,3-Cyclic GMP + H2O → 3-GMP + H+  (cytoplasm)
   Genes: WP_024114990.1 or H265_RS0106630

5. Adenylate Kinase, EC 2.7.4.3
   AMP + ATP ⇌ 2 ADP  (cytoplasm)
   Genes: 1287062.3.1260_17.peg

6. adenylate kinase (Inorganic triphosphate), EC 2.7.4.3
   AMP + triphosphate(5-) ⇌ ADP + Diphosphate  (cytoplasm)
   Genes: H265_RS0106535 or WP_024114975.1

7. Adentylate Kinase (GTP), EC 2.7.4.10, 2.7.4.4
   AMP + GTP ⇌ ADP + GDP  (cytoplasm)
   Genes: 1287062.3.1260_17.peg

8. Adenosine Kinase, EC 2.7.1.20, 2.7.1.74
   Adenosine + ATP → ADP + AMP + H+  (cytoplasm)
   Genes: H265_RS0106175 or WP_024114931.1

9. Ap4A hydrolase, EC 3.6.1.41
   P(1),P(4)-bis(5-adenosyl) tetraphosphate(4-) + H2O → 2 ADP + 2 H+  (cytoplasm)
   Genes: WP_024114798.1

10. 3, 5-Bisphosphate Nucleotidase, EC 3.1.3.7, 3.1.3.97
   H2O + adenosine 3,5-bismonophosphate(4-) → AMP + phosphate  (cytoplasm)

11. Cytidylate Kinase (CMP), EC 2.7.4.14, 2.7.4.25
   ATP + CMP ⇌ ADP + CDP  (cytoplasm)

12. adenylate kinase (CTP)
   AMP + CTP ⇌ ADP + CDP  (cytoplasm)
   Genes: 1287062.3.1260_17.peg

13. Nucleoside-Diphosphate Kinase (ATP:CDP), EC 2.7.4.6
   ATP + CDP ⇌ ADP + CTP  (cytoplasm)
   Genes: H265_RS0107040 or WP_000813756.1

14. dCTP deaminase, EC 3.5.4.13
   CTP + H2O + H+ → Ammonium + UTP  (cytoplasm)
   Genes: WP_000523118.1 or H265_RS0103800

15. CTP Synthase (NH3), EC 6.3.4.2
   ATP + Ammonium + UTP → ADP + CTP + 2 H+ + phosphate  (cytoplasm)
   Genes: H265_RS0102080

16. Nucleoside-Diphosphate Kinase (ATP:UDP), EC 2.7.4.6
   ATP + UDP ⇌ ADP + UTP  (cytoplasm)
   Genes: 1287062.3.1353_16.peg

17. Uridine triphosphate:AMP phosphotransferase, EC 2.7.4.10
   AMP + UTP ⇌ ADP + UDP  (cytoplasm)
   Genes: 1287062.3.1260_17.peg

18. Ribonucleoside-Diphosphate Reductase (CDP), EC 1.17.4.1
   CDP + Reduced thioredoxin → dCDP + H2O + Oxidized thioredoxin  (cytoplasm)
   Genes: H265_RS0103850 or H265_RS0102695

19. adenylate kinase (dCTP)
   AMP + dCTP ⇌ ADP + dCDP  (cytoplasm)
   Genes: 1287062.3.1260_17.peg

20. Nucleoside-Diphosphate Kinase (ATP:dCDP), EC 2.7.4.6
   ATP + dCDP ⇌ ADP + dCTP  (cytoplasm)
   Genes: H265_RS0107040 or WP_000813756.1

21. dCTP deaminase, EC 3.5.4.13
   dCTP + H2O + H+ → dUTP + Ammonium  (cytoplasm)
   Genes: H265_RS0103800 or WP_000523118.1

22. adenylate kinase (dUTP)
   AMP + dUTP ⇌ ADP + dUDP  (cytoplasm)
   Genes: 1287062.3.1260_17.peg

23. Nucleoside-Diphosphate Kinase (ATP:dUDP), EC 2.7.4.6
   ATP + dUDP ⇌ ADP + dUTP  (cytoplasm)
   Genes: H265_RS0107040 or WP_000813756.1

24. ATP:dUMP Phosphotransferase, EC 3.2.1.18
   ATP + dUMP ⇌ ADP + dUDP  (cytoplasm)
   Genes: H265_RS0104265 or gmk or WP_024114771.1

25. Deoxyguanylate Kinase (dGMP:ATP), EC 2.7.4.12, 2.7.4.13, 2.7.4.8
   ATP + dGMP ⇌ ADP + dGDP  (cytoplasm)
   Genes: H265_RS0104265 or gmk or H265_RS0104265 or gmk

26. adenylate kinase (dGTP)
   AMP + dGTP ⇌ ADP + dGDP  (cytoplasm)
   Genes: 1287062.3.1260_17.peg

27. Nucleoside-Diphosphate Kinase (ATP:dGDP), EC 2.7.4.6
   ATP + dGDP ⇌ ADP + dGTP  (cytoplasm)
   Genes: H265_RS0107040 or WP_000813756.1

28. Deoxyuridine Phosphorylase, EC 2.4.2.1, 2.4.2.2, 2.4.2.3, 2.4.2.4
   Deoxyuridine + phosphate ⇌ 2-Deoxy-D-ribose 1-phosphate + uracil  (cytoplasm)
   Genes: H265_RS0106925 or WP_024115032.1 or WP_024114265.1 or WP_024114401.1

29. Nucleoside-Diphosphate Kinase (ATP:GDP), EC 2.7.4.6
   ATP + GDP ⇌ ADP + GTP  (cytoplasm)
   Genes: H265_RS0107040 or WP_000813756.1

30. Nucleoside-Diphosphate Kinase (ATP:DIDP), EC 2.7.4.6
   ATP + dIDP ⇌ ADP + dITP(4-)  (cytoplasm)
   Genes: WP_000813756.1

31. Nucleoside-Diphosphate Kinase (ATP:IDP), EC 2.7.4.6
   ATP + IDP(3-) ⇌ ADP + ITP(3-)  (cytoplasm)
   Genes: H265_RS0107040 or WP_000813756.1

32. ATP:nucleoside-phosphate phosphotransferase
   ATP + Nucleoside phosphate ⇌ ADP + Nucleoside diphosphate  (cytoplasm)
   Genes: H265_RS0104265 or gmk

33. guanosine-3,5-bis(diphosphate) 3-diphosphatase, EC 3.1.7.2
   H2O + Guanosine 3,5-bis(diphosphate) → GDP + Diphosphate  (cytoplasm)
   Genes: H265_RS0106675

34. Purine-Nucleoside Phosphorylase (Adenosine), EC 2.4.2.1
   Adenosine + phosphate ⇌ Adenine + alpha-D-Ribose 1-phosphate  (cytoplasm)
   Genes: H265_RS0106925 or WP_024114401.1 or WP_024115032.1 or WP_024114265.1

35. Purine-Nucleoside Phosphorylase (Xanthosine), EC 2.4.2.-, 2.4.2.1
   phosphate + xanthosine ⇌ alpha-D-Ribose 1-phosphate + Xanthine  (cytoplasm)
   Genes: H265_RS0106925 or WP_024114401.1 or WP_024115032.1 or WP_024114265.1

36. Ribonucleoside-Diphosphate Reductase (ADP), EC 1.17.4.1
   ADP + Reduced thioredoxin → dADP + H2O + Oxidized thioredoxin  (cytoplasm)
   Genes: H265_RS0103850 or H265_RS0102695

37. adenylate kinase (dATP)
   AMP + dATP ⇌ ADP + dADP  (cytoplasm)
   Genes: 1287062.3.1260_17.peg

38. guanylate kinase (GMPdATP), EC 2.7.4.8
   dATP + GMP ⇌ dADP + GDP  (cytoplasm)
   Genes: H265_RS0104265 or gmk

39. Nucleoside-Diphosphate Kinase (ATP:dADP), EC 2.7.4.6
   ATP + dADP ⇌ ADP + dATP  (cytoplasm)
   Genes: H265_RS0107040 or WP_000813756.1

40. ATP:AMP Phosphotransferase Ec:2.7.4.11
   ATP + dAMP(2-) ⇌ ADP + dADP  (cytoplasm)
   Genes: H265_RS0106535 or WP_024114975.1

41. Ribonucleoside-Diphosphate Reductase (GDP), EC 1.17.4.1
   GDP + Reduced thioredoxin → dGDP + H2O + Oxidized thioredoxin  (cytoplasm)
   Genes: H265_RS0103850 or H265_RS0102695

42. Ribonucleoside-Diphosphate Reductase (UDP), EC 1.17.4.1
   Reduced thioredoxin + UDP → dUDP + H2O + Oxidized thioredoxin  (cytoplasm)
   Genes: H265_RS0103850 or H265_RS0102695

43. Sulfate Adenylyltransferase, EC 2.7.7.4
   ATP + H+ + sulfate → 5-adenylyl sulfate(2-) + Diphosphate  (cytoplasm)
   Genes: 1287062.3.1213_11.peg

44. Thymidylate Synthase, EC 2.1.1.45
   dUMP + 5,10-Methylenetetrahydrofolate → 7,8-Dihydrofolate + dTMP  (cytoplasm)

45. DTMP Kinase, EC 2.7.4.12, 2.7.4.13, 2.7.4.9
   ATP + dTMP → ADP + dTDP  (cytoplasm)
   Genes: H265_RS0104950 or WP_024114771.1

46. adenylate kinase (dTTP)
   AMP + dTTP ⇌ ADP + dTDP  (cytoplasm)
   Genes: 1287062.3.1260_17.peg

47. Nucleoside-Diphosphate Kinase (ATP:dTDP), EC 2.7.4.6
   ATP + dTDP ⇌ ADP + dTTP  (cytoplasm)
   Genes: H265_RS0107040 or WP_000813756.1

48. UMP Kinase, EC 2.7.4.14, 2.7.4.22, 2.7.4.4
   ATP + UMP ⇌ ADP + UDP  (cytoplasm)
   Genes: WP_024114975.1 or H265_RS0106535 or H265_RS0104265 or gmk

49. Adenylosuccinate Synthase, EC 6.3.4.4
   L-aspartate + GTP + IMP → N6-(1,2-Dicarboxyethyl)-AMP + GDP + 2 H+ + phosphate  (cytoplasm)
   Genes: 1287062.3.39.peg

50. Guanylate Kinase (GMP:ATP), EC 2.7.4.8
   ATP + GMP ⇌ ADP + GDP  (cytoplasm)
   Genes: H265_RS0104265 or gmk or gmk or H265_RS0104265

51. GMP Reductase, EC 1.7.1.7
   GMP + 2 H+ + NADPH → IMP + NADP+ + Ammonium  (cytoplasm)
   Genes: 1287062.3.242.peg

52. IMP Dehydrogenase, EC 1.1.1.205
   H2O + IMP + NAD+ → H+ + NADH + Xanthosine 5-phosphate  (cytoplasm)
   Genes: 1287062.3.704_19.peg

53. GMP Synthase, EC 6.3.5.2
   ATP + L-glutamine + H2O + Xanthosine 5-phosphate → AMP + L-glutamate + GMP + 2 H+ + Diphosphate  (cytoplasm)
   Genes: 1287062.3.1196_17.peg

Subsystem: Nucleotide interconversion